De Novo Triacylglycerol Biosynthesis TG(8:0/i-12:0/16:0) (SMP0037522, PW038425)

Organism: Homo sapiens
Category: Metabolic

Description:
A triglyceride (TG, triacylglycerol, TAG, or triacylglyceride) is an ester derived from glycerol and three fatty acids. Triglycerides are the main constituents of body fat in humans and other animals, as well as vegetable fat. They are also present in the blood to enable the bidirectional transference of adipose fat and blood glucose from the liver, and are a major component of human skin oils. (Wikipedia) De novo biosynthesis of triglycerides is also known as the phosphatidic acid pathway, and it is mainly associated with the liver and adipose tissue. All membrane-localized enzymes are coloured dark green in the image. First, dihydroxyacetone phosphate (or glycerone phosphate) from glycolysis is used by the cytosolic enzyme glycerol-3-phosphate dehydrogenase [NAD(+)] to synthesize sn-glycerol 3-phosphate. Second, the mitochondrial outer membrane enzyme glycerol-3-phosphate acyltransferase esterifies an acyl-group to the sn-1 position of sn-glycerol 3-phosphate to form 1-acyl-sn-glycerol 3-phosphate (lysophosphatidic acid or LPA). The next three steps are localized to the endoplasmic reticulum membrane. The enzyme 1-acyl-sn-glycerol-3-phosphate acyltransferase converts LPA into phosphatidic acid (1,2-diacyl-sn-glycerol 3-phosphate) by esterifying an acyl-group to the sn-2 position of the glycerol backbone. Next, magnesium-dependent phosphatidate phosphatase catalyzes the conversion of phosphatidic acid into diacylglycerol. Last, the enzyme diacylglycerol O-acyltransferase synthesizes triacylglycerol from diacylglycerol and a fatty acyl-CoA.

Reactions and transport:
1. NADH + Dihydroxyacetone phosphate + Hydrogen Ion => NAD + Glycerol 3-phosphate; enzyme: Glycerol-3-phosphate dehydrogenase [NAD(+)], cytoplasmic (GPD1)
2. Octanoyl-CoA + Glycerol 3-phosphate => Coenzyme A + LPA(8:0/0:0); enzyme: Glycerol-3-phosphate acyltransferase 1, mitochondrial (GPAM)
3. LPA(8:0/0:0) + Isododecanoyl-CoA => Coenzyme A + PA(8:0/i-12:0); enzyme: 1-acyl-sn-glycerol-3-phosphate acyltransferase alpha (AGPAT1)
4. Water + PA(8:0/i-12:0) => DG(8:0/i-12:0/0:0) + Phosphate; enzyme: Phosphatidate phosphatase LPIN1 (LPIN1)
5. Palmityl-CoA + DG(8:0/i-12:0/0:0) => Coenzyme A + TG(8:0/i-12:0/16:0); enzyme: Diacylglycerol O-acyltransferase 1 (DGAT1)

Linked pathways:
Glycolysis via Dihydroxyacetone phosphate

Proteins:
Glycerol-3-phosphate acyltransferase 1, mitochondrial (GPAM, Q9HCL2); Glycerol-3-phosphate dehydrogenase [NAD(+)], cytoplasmic (GPD1, P21695); 1-acyl-sn-glycerol-3-phosphate acyltransferase alpha (AGPAT1, Q99943); Diacylglycerol O-acyltransferase 1 (DGAT1, O75907); Phosphatidate phosphatase LPIN1 (LPIN1, Q14693)

Metabolites:
Coenzyme A; DG(8:0/i-12:0/0:0); Dihydroxyacetone phosphate; Glycerol 3-phosphate; Hydrogen Ion; Isododecanoyl-CoA; LPA(8:0/0:0); NAD; NADH; Octanoyl-CoA; PA(8:0/i-12:0); Palmityl-CoA; Phosphate; TG(8:0/i-12:0/16:0); Water

References:
PMID 18238778, PMID 21873652, PMID 16214399, PMID 8944226, PMID 24549054, PMID 7772607, PMID 14702039, PMID 17974005